Glycerophospholipid metabolism in an organism or community that the file does not name
Subsystem of SRR9222331.asm1 (Gibbons-Lab/2021_microbiome_course_data), a genome-scale metabolic model of an organism or community that the file does not name. It holds 107 reactions and 21 genes.
The model file names no subsystems; reactions are grouped by the subsystem or pathway that their identifiers have in BiGG, VMH, KEGG or MetaCyc, so a group may be only a fragment of its pathway.

- Dodecanoyl-ACP (n-C12:0ACP) + H+ + Phosphate → Acyl carrier protein + Dodecanoly-phosphate (n-C12:0) in the cytosol. Acyl-(acyl carrier protein):phosphate acyltransferase (C12:0), encoded by k79_96_59 or (k79_49_27 and k79_96_59).
- Dodecanoly-phosphate (n-C12:0) + Glycerol 3-phosphate → 1-dodecanoyl-sn-glycerol 3-phosphate + H+ + Phosphate in the cytosol. Acyl-phosphate:glycerol-3-phosphate acyltransferase (C12:0), encoded by k79_110_64.
- 1-dodecanoyl-sn-glycerol 3-phosphate + Dodecanoyl-ACP (n-C12:0ACP) → Acyl carrier protein + 1,2-didodecanoyl-sn-glycerol 3-phosphate in the cytosol. 1-tetradecanoyl-sn-glycerol 3-phosphate O-acyltransferase (n-C12:0) (EC 2.3.1.51), encoded by k79_96_125.
- CTP + H+ + 1,2-didodecanoyl-sn-glycerol 3-phosphate → CDP-1,2-didodecanoylglycerol + Diphosphate in the cytosol. CDP-diacylglycerol synthetase (n-C12:0) (EC 2.7.7.41), encoded by k79_131_20.
- CDP-1,2-didodecanoylglycerol + Glycerol 3-phosphate → CMP + H+ + Phosphatidylglycerophosphate (didodecanoyl, n-C12:0) in the cytosol. Phosphatidylglycerol synthase (n-C12:0) (EC 2.7.8.5), encoded by k79_110_83.
- H2O + Phosphatidylglycerophosphate (didodecanoyl, n-C12:0) → Phosphatidylglycerol (didodecanoyl, n-C12:0) + Phosphate in the cytosol. Phosphatidylglycerol phosphate phosphatase (n-C14:0) (EC 3.1.3.27), encoded by k79_74_1.
- CDP-1,2-didodecanoylglycerol + L-Serine → CMP + H+ + Phosphatidylserine (didodecanoyl, n-C12:0) in the cytosol. Phosphatidylserine syntase (n-C12:0) (EC 2.7.8.8), no gene assigned.
- H+ + Phosphatidylserine (didodecanoyl, n-C12:0) → CO2 + Phosphatidylethanolamine (didodecanoyl, n-C12:0) in the cytosol. Phosphatidylserine decarboxylase (n-C12:0) (EC 4.1.1.65), no gene assigned.
- H2O + 1,2-didodecanoyl-sn-glycerol 3-phosphate → 1,2-Diacyl-sn-glycerol (didodecanoyl, n-C12:0) + Phosphate in the cytosol. Phosphatidate phosphatase (n-C12:0), encoded by k79_74_1.
- 1,2-Diacyl-sn-glycerol (didodecanoyl, n-C12:0) + ATP → ADP + H+ + 1,2-didodecanoyl-sn-glycerol 3-phosphate in the cytosol. Diacylglycerol kinase (n-C12:0), encoded by k79_110_57.
- H+ + Phosphate + Cis-tetradec-7-enoyl-[acyl-carrier protein] (n-C14:1) → Acyl carrier protein + Tetradecanoyl-phosphate (n-C14:1) in the cytosol. Acyl-(acyl carrier protein):phosphate acyltransferase (C14:1), encoded by k79_96_59 or (k79_49_27 and k79_96_59).
- Glycerol 3-phosphate + Tetradecanoyl-phosphate (n-C14:1) → 1-tetradec-7-enoyl-sn-glycerol 3-phosphate + H+ + Phosphate in the cytosol. Acyl-phosphate:glycerol-3-phosphate acyltransferase (C14:1), encoded by k79_110_64.
- 1-tetradec-7-enoyl-sn-glycerol 3-phosphate + Cis-tetradec-7-enoyl-[acyl-carrier protein] (n-C14:1) → Acyl carrier protein + 1,2-ditetradec-7-enoyl-sn-glycerol 3-phosphate in the cytosol. 1-tetradec-7-enoyl-sn-glycerol 3-phosphate O-acyltransferase (n-C14:1) (EC 2.3.1.51), encoded by k79_96_125.
- CTP + H+ + 1,2-ditetradec-7-enoyl-sn-glycerol 3-phosphate → CDP-1,2-ditetradec-7-enoylglycerol + Diphosphate in the cytosol. CDP-diacylglycerol synthetase (n-C14:1) (EC 2.7.7.41), encoded by k79_131_20.
- CDP-1,2-ditetradec-7-enoylglycerol + Glycerol 3-phosphate → CMP + H+ + Phosphatidylglycerophosphate (ditetradec-7-enoyl, n-C14:1) in the cytosol. Phosphatidylglycerol synthase (n-C14:1), encoded by k79_110_83.
- H2O + Phosphatidylglycerophosphate (ditetradec-7-enoyl, n-C14:1) → Phosphatidylglycerol (ditetradec-7-enoyl, n-C14:1) + Phosphate in the cytosol. Phosphatidylglycerol phosphate phosphatase (n-C14:1), encoded by k79_74_1.
- CDP-1,2-ditetradec-7-enoylglycerol + L-Serine → CMP + H+ + Phosphatidylserine (ditetradec-7-enoyl, n-C14:1) in the cytosol. Phosphatidylserine syntase (n-C14:1), no gene assigned.
- H+ + Phosphatidylserine (ditetradec-7-enoyl, n-C14:1) → CO2 + Phosphatidylethanolamine (ditetradec-7-enoyl, n-C14:1) in the cytosol. Phosphatidylserine decarboxylase (n-C14:1), no gene assigned.
- H2O + 1,2-ditetradec-7-enoyl-sn-glycerol 3-phosphate → 1,2-Diacyl-sn-glycerol (ditetradec-7-enoyl, n-C14:1) + Phosphate in the cytosol. Phosphatidate phosphatase (n-C14:1), encoded by k79_74_1.
- 1,2-Diacyl-sn-glycerol (ditetradec-7-enoyl, n-C14:1) + ATP → ADP + H+ + 1,2-ditetradec-7-enoyl-sn-glycerol 3-phosphate in the cytosol. Diacylglycerol kinase (n-C14:1), encoded by k79_110_57.
- H+ + Cis-hexadec-9-enoyl-[acyl-carrier protein] (n-C16:1) + Phosphate → Acyl carrier protein + Hexadecanoyl-phosphate (n-C16:1) in the cytosol. Acyl-(acyl carrier protein):phosphate acyltransferase (C16:1), encoded by k79_96_59 or (k79_49_27 and k79_96_59).
- Glycerol 3-phosphate + Hexadecanoyl-phosphate (n-C16:1) → 1-hexadec-9-enoyl-sn-glycerol 3-phosphate + H+ + Phosphate in the cytosol. Acyl-phosphate:glycerol-3-phosphate acyltransferase (C16:1), encoded by k79_110_64.
- 1-hexadec-9-enoyl-sn-glycerol 3-phosphate + Cis-hexadec-9-enoyl-[acyl-carrier protein] (n-C16:1) → Acyl carrier protein + 1,2-dihexadec-9-enoyl-sn-glycerol 3-phosphate in the cytosol. 1-hexadec-7-enoyl-sn-glycerol 3-phosphate O-acyltransferase (n-C16:1) (EC 2.3.1.51), encoded by k79_96_125.
- CTP + H+ + 1,2-dihexadec-9-enoyl-sn-glycerol 3-phosphate → CDP-1,2-dihexadec-9-enoylglycerol + Diphosphate in the cytosol. CDP-diacylglycerol synthetase (n-C16:1) (EC 2.7.7.41), encoded by k79_131_20.
- CDP-1,2-dihexadec-9-enoylglycerol + Glycerol 3-phosphate → CMP + H+ + Phosphatidylglycerophosphate (dihexadec-9-enoyl, n-C16:1) in the cytosol. Phosphatidylglycerol synthase (n-C16:1) (EC 2.7.8.5), encoded by k79_110_83.
- H2O + Phosphatidylglycerophosphate (dihexadec-9-enoyl, n-C16:1) → Phosphatidylglycerol (dihexadec-9-enoyl, n-C16:1) + Phosphate in the cytosol. Phosphatidylglycerol phosphate phosphatase (n-C16:1) (EC 3.1.3.27), encoded by k79_74_1.
- CDP-1,2-dihexadec-9-enoylglycerol + L-Serine → CMP + H+ + Phosphatidylserine (dihexadec-9-enoyl, n-C16:1) in the cytosol. Phosphatidylserine syntase (n-C16:1) (EC 2.7.8.8), no gene assigned.
- H+ + Phosphatidylserine (dihexadec-9-enoyl, n-C16:1) → CO2 + Phosphatidylethanolamine (dihexadec-9enoyl, n-C16:1) in the cytosol. Phosphatidylserine decarboxylase (n-C16:1) (EC 4.1.1.65), no gene assigned.
- H2O + 1,2-dihexadec-9-enoyl-sn-glycerol 3-phosphate → 1,2-Diacyl-sn-glycerol (dihexadec-9-enoyl, n-C16:1) + Phosphate in the cytosol. Phosphatidate phosphatase (n-C16:1), encoded by k79_74_1.
- 1,2-Diacyl-sn-glycerol (dihexadec-9-enoyl, n-C16:1) + ATP → ADP + H+ + 1,2-dihexadec-9-enoyl-sn-glycerol 3-phosphate in the cytosol. Diacylglycerol kinase (n-C16:1), encoded by k79_110_57.
- Acetol cytosol + H+ + NADH → (R)-Propane-1,2-diol + NAD+ in the cytosol. Aldose reductase (acetol), encoded by k79_131_40.
- Dihydroxyacetone phosphate + H+ + NADH ⇌ Glycerol 3-phosphate + NAD+ in the cytosol. Glycerol 3 phosphate dehydrogenase  NAD (EC 1.1.1.8, 1.1.1.94), encoded by k79_40_44 or k79_96_100.
- Dodecanoyl-ACP (n-C12:0ACP) + Glycerol 3-phosphate → 1-dodecanoyl-sn-glycerol 3-phosphate + Acyl carrier protein in the cytosol. Glycerol-3-phosphate acyltransferase (C12:0) (EC 2.3.1.15), encoded by k79_49_27 or k79_96_59.
- Glycerol 3-phosphate + Cis-tetradec-7-enoyl-[acyl-carrier protein] (n-C14:1) → 1-tetradec-7-enoyl-sn-glycerol 3-phosphate + Acyl carrier protein in the cytosol. Glycerol-3-phosphate acyltransferase (C14:1) (EC 2.3.1.15), encoded by k79_49_27.
- Glycerol 3-phosphate + Cis-hexadec-9-enoyl-[acyl-carrier protein] (n-C16:1) → 1-hexadec-9-enoyl-sn-glycerol 3-phosphate + Acyl carrier protein in the cytosol. Glycerol-3-phosphate acyltransferase (C16:1) (EC 2.3.1.15), encoded by k79_49_27 or k79_96_59.
- CDP-1,2-ditetradecanoylglycerol + Glycerol 3-phosphate → CMP + H+ + Phosphatidylglycerophosphate (ditetradecanoyl, n-C14:0) in the cytosol. Phosphatidylglycerol synthase (n-C14:0), encoded by k79_110_83.
- H2O + Phosphatidylglycerophosphate (ditetradecanoyl, n-C14:0) → Phosphatidylglycerol (ditetradecanoyl, n-C14:0) + Phosphate in the cytosol. Phosphatidylglycerol phosphate phosphatase (n-C14:0), encoded by k79_74_1.
- CDP-1,2-dihexadecanoylglycerol + Glycerol 3-phosphate → CMP + H+ + Phosphatidylglycerophosphate (dihexadecanoyl, n-C16:0) in the cytosol. Phosphatidylglycerol synthase (n-C16:0) (EC 2.7.8.5), encoded by k79_110_83.
- H2O + Phosphatidylglycerophosphate (dihexadecanoyl, n-C16:0) → Phosphatidylglycerol (dihexadecanoyl, n-C16:0) + Phosphate in the cytosol. Phosphatidylglycerol phosphate phosphatase (n-C16:0) (EC 3.1.3.27), encoded by k79_74_1.
- 2 Phosphatidylglycerol (dihexadecanoyl, n-C16:0) ⇌ Cardiolipin (tetrahexadecanoyl, n-C16:0) + Glycerol in the cytosol. Cardiolipin synthase (n-C16:0), encoded by k79_108_27 or k79_121_51.
- CDP-1,2-dioctadecanoylglycerol + Glycerol 3-phosphate → CMP + H+ + Phosphatidylglycerophosphate (dioctadecanoyl, n-C18:0) in the cytosol. Phosphatidylglycerol synthase (n-C18:0) (EC 2.7.8.5), encoded by k79_110_83.
- H2O + Phosphatidylglycerophosphate (dioctadecanoyl, n-C18:0) → Phosphatidylglycerol (dioctadecanoyl, n-C18:0) + Phosphate in the cytosol. Phosphatidylglycerol phosphate phosphatase (n-C18:0) (EC 3.1.3.27), encoded by k79_74_1.
- CDP-1,2-dioctadec-11-enoylglycerol + Glycerol 3-phosphate → CMP + H+ + Phosphatidylglycerophosphate (dioctadec-11-enoyl, n-C18:1) in the cytosol. Phosphatidylglycerol synthase (n-C18:1) (EC 2.7.8.5), encoded by k79_110_83.
- H2O + Phosphatidylglycerophosphate (dioctadec-11-enoyl, n-C18:1) → Phosphatidylglycerol (dioctadec-11-enoyl, n-C18:1) + Phosphate in the cytosol. Phosphatidylglycerol phosphate phosphatase (n-C18:1) (EC 3.1.3.27), encoded by k79_74_1.
- Sn-Glycero-3-phosphocholine + H2O → Choline + Glycerol 3-phosphate + H+ in the cytosol. Glycerophosphodiester phosphodiesterase (Glycerophosphocholine) (EC 3.1.4.2, 3.1.4.46), encoded by k79_1_13 or k79_75_16.
- Sn-Glycero-3-phosphocholine + H2O → Choline + Glycerol 3-phosphate + H+ in the periplasm. Glycerophosphodiester phosphodiesterase (Glycerophosphocholine) (EC 3.1.4.2, 3.1.4.46), encoded by k79_75_16.
- Glycerophosphoserine + H2O → Glycerol 3-phosphate + H+ + L-Serine in the cytosol. Glycerophosphodiester phosphodiesterase (Glycerophosphoserine) (EC 3.1.4.46), encoded by k79_1_13 or k79_75_16.
- Glycerophosphoserine + H2O → Glycerol 3-phosphate + H+ + L-Serine in the periplasm. Glycerophosphodiester phosphodiesterase (Glycerophosphoserine) (EC 3.1.4.46), encoded by k79_75_16.
- Glycerophosphoglycerol + H2O → Glycerol 3-phosphate + Glycerol + H+ in the cytosol. Glycerophosphodiester phosphodiesterase (Glycerophosphoglycerol) (EC 3.1.4.46), encoded by k79_1_13 or k79_75_16.
- Sn-Glycero-3-phospho-1-inositol + H2O → Glycerol 3-phosphate + H+ + Myo-Inositol in the cytosol. Glycerophosphodiester phosphodiesterase (Glycerophosphoinositol) (EC 3.1.4.44), encoded by k79_121_100 or k79_1_13 or k79_75_16.
- Sn-Glycero-3-phospho-1-inositol + H2O → Glycerol 3-phosphate + H+ + Myo-Inositol in the periplasm. Glycerophosphodiester phosphodiesterase (Glycerophosphoinositol) (EC 3.1.4.44), encoded by k79_75_16.
- 2-tetradec-7-enoyl-sn-glycerol 3-phosphate + H2O → Glycerol 3-phosphate + 2 H+ + Tetradecenoate (n-C14:1) in the cytosol. Lysophospholipase L2 (2-acylglycerophosphotidate, n-C14:1) (EC 3.1.1.5), no gene assigned.
- 2-hexadec-9-enoyl-sn-glycerol 3-phosphate + H2O → Glycerol 3-phosphate + 2 H+ + Hexadecenoate (n-C16:1) in the cytosol. Lysophospholipase L2 (2-acylglycerophosphotidate, n-C16:1), no gene assigned.
- 2-Acyl-sn-glycero-3-phosphoethanolamine (n-C14:1) + H2O → Sn-Glycero-3-phosphoethanolamine + H+ + Tetradecenoate (n-C14:1) in the cytosol. Lysophospholipase L2 (2-acylglycerophosphoethanolamine, n-C14:1), no gene assigned.
- Sn-Glycero-3-phosphoethanolamine + H2O → Ethanolamine + Glycerol 3-phosphate + H+ in the cytosol. Glycerophosphodiester phosphodiesterase (Glycerophosphoethanolamine) (EC 3.1.4.2, 3.1.4.46), encoded by k79_1_13 or k79_75_16.
- 2-Acyl-sn-glycero-3-phosphoethanolamine (n-C16:1) + H2O → Sn-Glycero-3-phosphoethanolamine + H+ + Hexadecenoate (n-C16:1) in the cytosol. Lysophospholipase L2 (2-acylglycerophosphoethanolamine, n-C16:1), no gene assigned.
- H2O + Phosphatidylglycerophosphate (didodecanoyl, n-C12:0) → Phosphatidylglycerol (didodecanoyl, n-C12:0) + Phosphate in the periplasm. Phosphatidylglycerol phosphate phosphatase (periplasm, n-C14:0) (EC 3.1.3.27), encoded by k79_74_1.
- 2 Phosphatidylglycerol (didodecanoyl, n-C12:0) ⇌ Cardiolipin (tetradodecanoyl, n-C12:0) + Glycerol in the periplasm. Cardiolipin synthase (periplasmic, n-C12:0), encoded by k79_108_27 or k79_10_30 or k79_121_51 or k79_44_14.
- Cardiolipin (tetradodecanoyl, n-C12:0) + H2O → H+ + 1,2-didodecanoyl-sn-glycerol 3-phosphate + Phosphatidylglycerol (didodecanoyl, n-C12:0) in the periplasm. Cardiolipin hydrolase (periplasm, n-C12:0), no gene assigned.
- H2O + 1,2-didodecanoyl-sn-glycerol 3-phosphate → 1,2-Diacyl-sn-glycerol (didodecanoyl, n-C12:0) + Phosphate in the periplasm. Phosphatidate phosphatase (periplasmic, n-C12:0), encoded by k79_74_1.
- H2O + Phosphatidylglycerol (didodecanoyl, n-C12:0) → 1-Acyl-sn-glycero-3-phosphoglycerol (n-C12:0) + Dodecanoate (n-C12:0) + H+ in the periplasm. Phospholipase A2 (phosphatidylglycerol, n-C12:0) (periplasm), no gene assigned.
- 1-Acyl-sn-glycero-3-phosphoglycerol (n-C12:0) + H2O → Dodecanoate (n-C12:0) + Glycerophosphoglycerol + H+ in the periplasm. Lysophospholipase L1 (2-acylglycerophosphoglycerol, n-C12:0) (periplasm), no gene assigned.
- Glycerophosphoglycerol + H2O → Glycerol 3-phosphate + Glycerol + H+ in the periplasm. Glycerophosphodiester phosphodiesterase (Glycerophosphoglycerol) (EC 3.1.4.46), encoded by k79_75_16.
- 2 Phosphatidylglycerol (ditetradecanoyl, n-C14:0) ⇌ Cardiolipin (tetratetradecanoyl, n-C14:0) + Glycerol in the periplasm. Cardiolipin synthase (periplasmic, n-C14:0), encoded by k79_108_27 or k79_10_30 or k79_121_51 or k79_44_14.
- Cardiolipin (tetratetradecanoyl, n-C14:0) + H2O → H+ + 1,2-ditetradecanoyl-sn-glycerol 3-phosphate + Phosphatidylglycerol (ditetradecanoyl, n-C14:0) in the periplasm. Cardiolipin hydrolase (periplasm, n-C14:0), no gene assigned.
- H2O + 1,2-ditetradecanoyl-sn-glycerol 3-phosphate → 1,2-Diacyl-sn-glycerol (ditetradecanoyl, n-C14:0) + Phosphate in the periplasm. Phosphatidate phosphatase (periplasmic, n-C14:0), encoded by k79_74_1.
- 2 Phosphatidylglycerol (ditetradec-7-enoyl, n-C14:1) ⇌ Cardiolipin (tetratetradec-7-enoyl, n-C14:1) + Glycerol in the periplasm. Cardiolipin synthase (periplasmic, n-C14:1), encoded by k79_108_27 or k79_10_30 or k79_121_51 or k79_44_14.
- Cardiolipin (tetratetradec-7-enoyl, n-C14:1) + H2O → H+ + 1,2-ditetradec-7-enoyl-sn-glycerol 3-phosphate + Phosphatidylglycerol (ditetradec-7-enoyl, n-C14:1) in the periplasm. Cardiolipin hydrolase (periplasm, n-C14:1), no gene assigned.
- H2O + 1,2-ditetradec-7-enoyl-sn-glycerol 3-phosphate → 1,2-Diacyl-sn-glycerol (ditetradec-7-enoyl, n-C14:1) + Phosphate in the periplasm. Phosphatidate phosphatase (periplasmic, n-C14:1), encoded by k79_74_1.
- H2O + 1,2-ditetradec-7-enoyl-sn-glycerol 3-phosphate → 2-tetradec-7-enoyl-sn-glycerol 3-phosphate + Tetradecenoate (n-C14:1) in the periplasm. Phospholipase A1 (phosphatidate, n-C14:1) (periplasm) (EC 3.1.1.32), no gene assigned.
- 2 Phosphatidylglycerol (dihexadecanoyl, n-C16:0) ⇌ Cardiolipin (tetrahexadecanoyl, n-C16:0) + Glycerol in the periplasm. Cardiolipin synthase (periplasmic, n-C16:0), encoded by k79_108_27 or k79_10_30 or k79_121_51 or k79_44_14.
- Cardiolipin (tetrahexadecanoyl, n-C16:0) + H2O → H+ + 1,2-dihexadecanoyl-sn-glycerol 3-phosphate + Phosphatidylglycerol (dihexadecanoyl, n-C16:0) in the periplasm. Cardiolipin hydrolase (periplasm, n-C16:0), no gene assigned.
- H2O + 1,2-dihexadecanoyl-sn-glycerol 3-phosphate → 1,2-Diacyl-sn-glycerol (dihexadecanoyl, n-C16:0) + Phosphate in the periplasm. Phosphatidate phosphatase (periplasmic, n-C16:0) (EC 3.1.3.4), encoded by k79_74_1.
- 2 Phosphatidylglycerol (dihexadec-9-enoyl, n-C16:1) ⇌ Cardiolipin (tetrahexadec-9-enoyl, n-C16:1) + Glycerol in the periplasm. Cardiolipin synthase (periplasmic, n-C16:1), encoded by k79_108_27 or k79_10_30 or k79_121_51 or k79_44_14.
- Cardiolipin (tetrahexadec-9-enoyl, n-C16:1) + H2O → H+ + 1,2-dihexadec-9-enoyl-sn-glycerol 3-phosphate + Phosphatidylglycerol (dihexadec-9-enoyl, n-C16:1) in the periplasm. Cardiolipin hydrolase (periplasm, n-C16:1), no gene assigned.
- H2O + 1,2-dihexadec-9-enoyl-sn-glycerol 3-phosphate → 1,2-Diacyl-sn-glycerol (dihexadec-9-enoyl, n-C16:1) + Phosphate in the periplasm. Phosphatidate phosphatase (periplasmic, n-C16:1), encoded by k79_74_1.
- H2O + 1,2-dihexadec-9-enoyl-sn-glycerol 3-phosphate → 2-hexadec-9-enoyl-sn-glycerol 3-phosphate + Hexadecenoate (n-C16:1) in the periplasm. Phospholipase A1 (phosphatidate, n-C16:1) (periplasm), no gene assigned.
- 2 Phosphatidylglycerol (dioctadecanoyl, n-C18:0) ⇌ Cardiolipin (tetraoctadecanoyl, n-C18:0) + Glycerol in the periplasm. Cardiolipin synthase (periplasmic, n-C18:0), encoded by k79_108_27 or k79_10_30 or k79_121_51 or k79_44_14.
- Cardiolipin (tetraoctadecanoyl, n-C18:0) + H2O → H+ + 1,2-dioctadecanoyl-sn-glycerol 3-phosphate + Phosphatidylglycerol (dioctadecanoyl, n-C18:0) in the periplasm. Cardiolipin hydrolase (periplasm, n-C18:0), no gene assigned.
- H2O + 1,2-dioctadecanoyl-sn-glycerol 3-phosphate → 1,2-Diacyl-sn-glycerol (dioctadecanoyl, n-C18:0) + Phosphate in the periplasm. Phosphatidate phosphatase (periplasmic, n-C18:0), encoded by k79_74_1.
- 2 Phosphatidylglycerol (dioctadec-11-enoyl, n-C18:1) ⇌ Cardiolipin (tetraoctadec-11-enoyl, n-C18:1) + Glycerol in the periplasm. Cardiolipin synthase (periplasmic, n-C18:1), encoded by k79_108_27 or k79_10_30 or k79_121_51 or k79_44_14.
- Cardiolipin (tetraoctadec-11-enoyl, n-C18:1) + H2O → H+ + 1,2-dioctadec-11-enoyl-sn-glycerol 3-phosphate + Phosphatidylglycerol (dioctadec-11-enoyl, n-C18:1) in the periplasm. Cardiolipin hydrolase (periplasm, n-C18:1), no gene assigned.
- H2O + 1,2-dioctadec-11-enoyl-sn-glycerol 3-phosphate → 1,2-Diacyl-sn-glycerol (dioctadec-11-enoyl, n-C18:1) + Phosphate in the periplasm. Phosphatidate phosphatase (periplasmic, n-C18:1), encoded by k79_74_1.
- H2O + Phosphatidylglycerophosphate (ditetradecanoyl, n-C14:0) → Phosphatidylglycerol (ditetradecanoyl, n-C14:0) + Phosphate in the periplasm. Phosphatidylglycerol phosphate phosphatase (periplasm, n-C14:0), encoded by k79_74_1.
- H2O + Phosphatidylglycerophosphate (ditetradec-7-enoyl, n-C14:1) → Phosphatidylglycerol (ditetradec-7-enoyl, n-C14:1) + Phosphate in the periplasm. Phosphatidylglycerol phosphate phosphatase (periplasm, n-C14:1), encoded by k79_74_1.
- H2O + Phosphatidylglycerophosphate (dihexadecanoyl, n-C16:0) → Phosphatidylglycerol (dihexadecanoyl, n-C16:0) + Phosphate in the periplasm. Phosphatidylglycerol phosphate phosphatase (periplasm, n-C16:0) (EC 3.1.3.27), encoded by k79_74_1.
- H2O + Phosphatidylglycerophosphate (dihexadec-9-enoyl, n-C16:1) → Phosphatidylglycerol (dihexadec-9-enoyl, n-C16:1) + Phosphate in the periplasm. Phosphatidylglycerol phosphate phosphatase (periplasm, n-C16:1) (EC 3.1.3.27), encoded by k79_74_1.
- H2O + Phosphatidylglycerophosphate (dioctadecanoyl, n-C18:0) → Phosphatidylglycerol (dioctadecanoyl, n-C18:0) + Phosphate in the periplasm. Phosphatidylglycerol phosphate phosphatase (periplasm, n-C18:0) (EC 3.1.3.27), encoded by k79_74_1.
- H2O + Phosphatidylglycerophosphate (dioctadec-11-enoyl, n-C18:1) → Phosphatidylglycerol (dioctadec-11-enoyl, n-C18:1) + Phosphate in the periplasm. Phosphatidylglycerol phosphate phosphatase (periplasm, n-C18:1) (EC 3.1.3.27), encoded by k79_74_1.
- H2O + Phosphatidylethanolamine (ditetradec-7-enoyl, n-C14:1) → 2-Acyl-sn-glycero-3-phosphoethanolamine (n-C14:1) + H+ + Tetradecenoate (n-C14:1) in the periplasm. Phospholipase A1 (phosphatidylethanolamine, n-C14:1) (periplasm), no gene assigned.
- H2O + Phosphatidylethanolamine (dihexadec-9enoyl, n-C16:1) → 2-Acyl-sn-glycero-3-phosphoethanolamine (n-C16:1) + H+ + Hexadecenoate (n-C16:1) in the periplasm. Phospholipase A1 (phosphatidylethanolamine, n-C16:1) (periplasm), no gene assigned.
- H2O + Phosphatidylethanolamine (didodecanoyl, n-C12:0) → 1-Acyl-sn-glycero-3-phosphoethanolamine (n-C12:0) + Dodecanoate (n-C12:0) + H+ in the periplasm. Phospholipase A2 (phosphatidylethanolamine, n-C12:0) (periplasm), no gene assigned.
- 1-Acyl-sn-glycero-3-phosphoethanolamine (n-C12:0) + H2O → Dodecanoate (n-C12:0) + Sn-Glycero-3-phosphoethanolamine + H+ in the periplasm. Lysophospholipase L1 (2-acylglycerophosphoethanolamine, n-C12:0) (periplasm), no gene assigned.
- Sn-Glycero-3-phosphoethanolamine + H2O → Ethanolamine + Glycerol 3-phosphate + H+ in the periplasm. Glycerophosphodiester phosphodiesterase (Glycerophosphoethanolamine) (EC 3.1.4.2, 3.1.4.46), encoded by k79_75_16.
- 5 H+ + 3 NADH + Sulfite → 3 H2O + Hydrogen sulfide + 3 NAD+ in the cytosol. Sulfite reductase, encoded by k79_62_20 and k79_62_21 and k79_62_22.
- 1,2-Diacyl-sn-glycerol (ditetradecanoyl, n-C14:0) + ATP → ADP + H+ + 1,2-ditetradecanoyl-sn-glycerol 3-phosphate in the cytosol. Diacylglycerol kinase (n-C14:0), encoded by k79_110_57.
- CTP + H+ + 1,2-ditetradecanoyl-sn-glycerol 3-phosphate → CDP-1,2-ditetradecanoylglycerol + Diphosphate in the cytosol. CDP-diacylglycerol synthetase (n-C14:0) (EC 2.7.7.41), encoded by k79_131_20.
- H2O + 1,2-ditetradecanoyl-sn-glycerol 3-phosphate → 1,2-Diacyl-sn-glycerol (ditetradecanoyl, n-C14:0) + Phosphate in the cytosol. Phosphatidate phosphatase (n-C14:0), encoded by k79_74_1.
- 1,2-Diacyl-sn-glycerol (dihexadecanoyl, n-C16:0) + ATP → ADP + H+ + 1,2-dihexadecanoyl-sn-glycerol 3-phosphate in the cytosol. Diacylglycerol kinase (n-C16:0) (EC 2.7.1.107), encoded by k79_110_57.
- CTP + H+ + 1,2-dihexadecanoyl-sn-glycerol 3-phosphate → CDP-1,2-dihexadecanoylglycerol + Diphosphate in the cytosol. CDP-diacylglycerol synthetase (n-C16:0) (EC 2.7.7.41), encoded by k79_131_20.
- H2O + 1,2-dihexadecanoyl-sn-glycerol 3-phosphate → 1,2-Diacyl-sn-glycerol (dihexadecanoyl, n-C16:0) + Phosphate in the cytosol. Phosphatidate phosphatase (n-C16:0) (EC 3.1.3.4), encoded by k79_74_1.
- 1,2-Diacyl-sn-glycerol (dioctadecanoyl, n-C18:0) + ATP → ADP + H+ + 1,2-dioctadecanoyl-sn-glycerol 3-phosphate in the cytosol. Diacylglycerol kinase (n-C18:0), encoded by k79_110_57.
- CTP + H+ + 1,2-dioctadecanoyl-sn-glycerol 3-phosphate → CDP-1,2-dioctadecanoylglycerol + Diphosphate in the cytosol. CDP-diacylglycerol synthetase (n-C18:0) (EC 2.7.7.41), encoded by k79_131_20.
- H2O + 1,2-dioctadecanoyl-sn-glycerol 3-phosphate → 1,2-Diacyl-sn-glycerol (dioctadecanoyl, n-C18:0) + Phosphate in the cytosol. Phosphatidate phosphatase (n-C18:0), encoded by k79_74_1.
- 1,2-Diacyl-sn-glycerol (dioctadec-11-enoyl, n-C18:1) + ATP → ADP + H+ + 1,2-dioctadec-11-enoyl-sn-glycerol 3-phosphate in the cytosol. Diacylglycerol kinase (n-C18:1), encoded by k79_110_57.
- CTP + H+ + 1,2-dioctadec-11-enoyl-sn-glycerol 3-phosphate → CDP-1,2-dioctadec-11-enoylglycerol + Diphosphate in the cytosol. CDP-diacylglycerol synthetase (n-C18:1) (EC 2.7.7.41), encoded by k79_131_20.
- H2O + 1,2-dioctadec-11-enoyl-sn-glycerol 3-phosphate → 1,2-Diacyl-sn-glycerol (dioctadec-11-enoyl, n-C18:1) + Phosphate in the cytosol. Phosphatidate phosphatase (n-C18:1), encoded by k79_74_1.